One subsystem of 47839.7 (emmamglass/ProbioticsAndWomensHealth), a genome-scale metabolic model of Mycobacterium triplex: 13 reactions and 22 genes.
The model file names no subsystems; reactions are grouped by the subsystem or pathway that their identifiers have in BiGG, VMH, KEGG or MetaCyc, so a group may be only a fragment of its pathway.
Identifiers like mfj:MFLOJ_06510 are KEGG genes, often of other species, which seem to stand in for this genome's matching genes.

1. Acetolactate Synthase, EC 2.2.1.6
   2 Pyruvate + H+ → ALCTT + CO2  (cytosol)
   Genes: mfj:MFLOJ_06510 or mfj:MFLOJ_30780 or mfj:MFLOJ_32730 or mfj:MFLOJ_17330 or mfj:MFLOJ_17320 or mfj:MFLOJ_41250 or mfj:MFLOJ_25170 or msa:Mycsm_04004

2. 2,3-Dihydroxy-3-Methylbutanoate:Nadp+ Oxidoreductase (Isomerizing), EC 1.1.1.86
   NADPH + H+ + ALCTT ⇌ 2,3-Dihydroxy-isovalerate + NADP  (cytosol)
   Genes: mfj:MFLOJ_17310

3. 2,3-Dihydroxy-3-methylbutanoate hydro-lyase, EC 4.2.1.9
   2,3-Dihydroxy-isovalerate → H2O + 3-Methyl-2-oxobutanoate  (cytosol)
   Genes: mfj:MFLOJ_31380

4. 3-CH3-2-OXOBUTANOATE-OH-CH3-XFER-RXN, EC 2.1.2.11
   H2O + 3-Methyl-2-oxobutanoate + 5-10-Methylenetetrahydrofolate ⇌ Tetrahydrofolate + 2-Dehydropantoate  (cytosol)
   Genes: mfj:MFLOJ_00820

5. (R)-Pantoate:NADP+ 2-oxidoreductase, EC 1.1.1.169
   Pantoate + NADP ⇌ 2-Dehydropantoate + NADPH + H+  (cytosol)
   Genes: mfj:MFLOJ_12650 or mnv:MNVI_36400 or cphy:B5808_16910 or mfj:MFLOJ_34300

6. ATP:pantothenate 4'-phosphotransferase, EC 2.7.1.33, 2.7.1.34
   Pantetheine + ATP ⇌ Phosphopantetheine + ADP + H+  (cytosol)
   Genes: mfj:MFLOJ_47330 or mfj:MFLOJ_40270

7. Pantetheine-Phosphate Adenylyltransferase, EC 2.7.7.3
   ATP + Phosphopantetheine → PPi + Dephospho-CoA  (cytosol)
   Genes: mfj:MFLOJ_16930

8. Dephospho-Coa Kinase, EC 2.7.1.24
   Dephospho-CoA + ATP → ADP + CoA + H+  (cytosol)
   Genes: mfj:MFLOJ_09640

9. ATP:pantothenate 4'-phosphotransferase, EC 2.7.1.33
   PAN + ATP ⇌ ADP + H+ + 4-phosphopantothenate  (cytosol)
   Genes: mfj:MFLOJ_47330 or mfj:MFLOJ_40270

10. (R)-4'-Phosphopantothenate:L-Cysteine Ligase, EC 6.3.2.5
   4-phosphopantothenate + CTP + L-Cysteine → PPi + CMP + 2 H+ + (R)-4'-Phosphopantothenoyl-L-cysteine  (cytosol)
   Genes: mfj:MFLOJ_11910

11. N-[(R)-4'-Phosphopantothenoyl]-L-cysteine carboxy-lyase, EC 4.1.1.36
   (R)-4'-Phosphopantothenoyl-L-cysteine + H+ → Phosphopantetheine + CO2  (cytosol)
   Genes: mfj:MFLOJ_11910

12. ATP:pantothenate 4'-phosphotransferase, EC 2.7.1.33
   N-Pantothenoylcysteine + ATP ⇌ ADP + H+ + (R)-4'-Phosphopantothenoyl-L-cysteine  (cytosol)
   Genes: mfj:MFLOJ_47330 or mfj:MFLOJ_40270

13. CoA:apo-[acyl-carrier-protein] pantetheinephosphotransferase, EC 2.7.8.-, 2.7.8.7
   apo-ACP + CoA ⇌ Adenosine 3-5-bisphosphate + ACP  (cytosol)
   Genes: ahm:TL08_17625 or mfj:MFLOJ_51500

Genes: mfj:MFLOJ_06510, mfj:MFLOJ_30780, mfj:MFLOJ_32730, mfj:MFLOJ_17330, mfj:MFLOJ_17320, mfj:MFLOJ_41250, mfj:MFLOJ_25170, msa:Mycsm_04004, mfj:MFLOJ_09640, mfj:MFLOJ_17310, mfj:MFLOJ_11910, mfj:MFLOJ_12650, mnv:MNVI_36400, cphy:B5808_16910, mfj:MFLOJ_34300, mfj:MFLOJ_47330, mfj:MFLOJ_40270, ahm:TL08_17625, mfj:MFLOJ_51500, mfj:MFLOJ_16930, mfj:MFLOJ_31380, mfj:MFLOJ_00820

Subsystem: Pantothenate and CoA biosynthesis